Nitrogen metabolism in Bacillus cereus AH187
Subsystem of Bacillus cereus AH187 (F4810/72) (Tharos-ux/miscoto_tp), a genome-scale metabolic model of Bacillus cereus AH187. It holds 4 reactions and 6 genes.

1. nitric oxide dioxygenase, EC 1.14.12.17
   NADH + 2 O2 + 2 Nitric oxide -> H+ + NAD+ + 2 Nitrate  (cytosol)
   Genes: 6666666.58844.peg.1802

2. Nitrate reductase (Ubiquinol-8), EC 1.7.99.4
   2 H+ [cytosol] + Ubiquinol-8 [cytosol] + Nitrate [cytosol] -> H2O [cytosol] + 2 H+ [extracellular] + Ubiquinone-8 [cytosol] + Nitrite [cytosol]
   Genes: 6666666.58844.peg.2456 and 6666666.58844.peg.2459 and 6666666.58844.peg.2457 and 6666666.58844.peg.2458

3. Nitrate reductase (Menaquinol-8), EC 1.7.99.4
   2 H+ [cytosol] + Menaquinol 8 [cytosol] + Nitrate [cytosol] -> H2O [cytosol] + 2 H+ [extracellular] + Menaquinone 8 [cytosol] + Nitrite [cytosol]
   Genes: (6666666.58844.peg.2456 and 6666666.58844.peg.2459 and 6666666.58844.peg.2457 and 6666666.58844.peg.2458) or 6666666.58844.peg.2474

4. nitric oxide dioxygenase, EC 1.14.12.17
   2 O2 + NADPH + 2 Nitric oxide -> H+ + NADP+ + 2 Nitrate  (cytosol)
   Genes: 6666666.58844.peg.1802

Genes: 6666666.58844.peg.2456, 6666666.58844.peg.2459, 6666666.58844.peg.2457, 6666666.58844.peg.2458, 6666666.58844.peg.2474, 6666666.58844.peg.1802